Purine and Pyrimidine Biosynthesis in Homo sapiens
Subsystem of K562_Zielinski_2017_core (PhysiCelldFBA/dfba_sbml_models), a genome-scale metabolic model of Homo sapiens. It holds 14 reactions and 12 genes.
The model file names no subsystems; reactions are grouped by the subsystem or pathway that their identifiers have in BiGG, VMH, KEGG or MetaCyc, so a group may be only a fragment of its pathway.

1. adenylosuccinate synthase, EC 6.3.4.4
   L-Aspartate + GTP + IMP => N6-(1,2-Dicarboxyethyl)-AMP + GDP + 2 H+ + Phosphate  (cytosol)
   Genes: ADSS2 or ADSS1 or ADSS1

2. phosphoribosylaminoimidazolecarboxamide formyltransferase, EC 2.1.2.3
   10-Formyltetrahydrofolate + 5-Amino-1-(5-Phospho-D-ribosyl)imidazole-4-carboxamide <=> 5-Formamido-1-(5-phospho-D-ribosyl)imidazole-4-carboxamide + 5,6,7,8-Tetrahydrofolate  (cytosol)
   Genes: ATIC

3. IMP cyclohydrolase, EC 2.1.2.3, 3.5.4.10
   H2O + IMP <=> 5-Formamido-1-(5-phospho-D-ribosyl)imidazole-4-carboxamide  (cytosol)
   Genes: ATIC

4. phosphoribosylglycinamide formyltransferase, EC 2.1.2.2
   10-Formyltetrahydrofolate + N1-(5-Phospho-D-ribosyl)glycinamide <=> N2-Formyl-N1-(5-phospho-D-ribosyl)glycinamide + H+ + 5,6,7,8-Tetrahydrofolate  (cytosol)
   Genes: GART or GART

5. phosphoribosylformylglycinamidine synthase, EC 6.3.5.3
   ATP + N2-Formyl-N1-(5-phospho-D-ribosyl)glycinamide + L-Glutamine + H2O => ADP + 2-(Formamido)-N1-(5-phospho-D-ribosyl)acetamidine + L-Glutamate + H+ + Phosphate  (cytosol)
   Genes: PFAS

6. phosphoribosylaminoimidazole synthase, EC 6.3.3.1
   ATP + 2-(Formamido)-N1-(5-phospho-D-ribosyl)acetamidine => ADP + 5-amino-1-(5-phospho-D-ribosyl)imidazole + 2 H+ + Phosphate  (cytosol)
   Genes: GART or GART

7. CTP synthase (glutamine), EC 6.3.4.2
   ATP + L-Glutamine + H2O + UTP => ADP + CTP + L-Glutamate + 2 H+ + Phosphate  (cytosol)
   Genes: CTPS2 or CTPS2

8. dihydroorotase, EC 3.5.2.3
   (S)-Dihydroorotate + H2O <=> N-Carbamoyl-L-aspartate + H+  (cytosol)
   Genes: CAD

9. IMP dehydrogenase, EC 1.1.1.205
   H2O + IMP + NAD+ => H+ + NADH + Xanthosine 5'-phosphate  (cytosol)
   Genes: IMPDH1 or IMPDH1 or IMPDH2

10. GMP synthase, EC 6.3.5.2
   ATP + L-Glutamine + H2O + Xanthosine 5'-phosphate => AMP + L-Glutamate + GMP + 2 H+ + Diphosphate  (cytosol)
   Genes: GMPS

11. orotidine-5'-phosphate decarboxylase, EC 4.1.1.23
   H+ + Orotidine 5'-phosphate => CO2 + UMP  (cytosol)
   Genes: UMPS

12. orotate phosphoribosyltransferase, EC 2.4.2.10
   Orotidine 5'-phosphate + Diphosphate <=> Orotate + 5-Phospho-alpha-D-ribose 1-diphosphate  (cytosol)
   Genes: UMPS

13. glutamine phosphoribosyldiphosphate amidotransferase, EC 2.4.2.14
   L-Glutamine + H2O + 5-Phospho-alpha-D-ribose 1-diphosphate => L-Glutamate + Diphosphate + 5-Phospho-beta-D-ribosylamine  (cytosol)
   Genes: PPAT

14. phosphoribosylglycinamide synthase, EC 6.3.4.13
   ATP + Glycine + 5-Phospho-beta-D-ribosylamine <=> ADP + N1-(5-Phospho-D-ribosyl)glycinamide + H+ + Phosphate  (cytosol)
   Genes: GART or GART